AAA044N04 (joshamilton/Hamilton_acI_2017): One carbon pool by folate
Organism: an organism or community that the file does not name
3 reactions and 3 genes.
The model file names no subsystems; reactions are grouped by the subsystem or pathway that their identifiers have in BiGG, VMH, KEGG or MetaCyc, so a group may be only a fragment of its pathway.

1. 5,10-methylenetetrahydrofolate:NADP+ oxidoreductase, EC 1.5.1.5
   5-10-Methylenetetrahydrofolate ⇌ 5-10-Methenyltetrahydrofolate  (cytosol)
   Genes: AAA044N04_CDS_2131 and AAA044N04_CDS_2131

2. 5,10-Methenyltetrahydrofolate 5-hydrolase(decyclizing), EC 3.5.4.9
   5-10-Methenyltetrahydrofolate ⇌ 10-Formyltetrahydrofolate  (cytosol)
   Genes: (AAA044N04_CDS_2131 and AAA044N04_CDS_2131) or AAA044N04_CDS_2395

3. 5-Formyltetrahydrofolate cyclo-ligase (ADP-forming), EC 6.3.3.2
   5-Formyltetrahydrofolate → 5-10-Methenyltetrahydrofolate  (cytosol)
   Genes: AAA044N04_CDS_2056

Genes: AAA044N04_CDS_2131, AAA044N04_CDS_2395, AAA044N04_CDS_2056